bacIII-FNE-F8_SEED_model (celawson87/reverseEcology): Glycolysis / Gluconeogenesis
Organism: an organism or community that the file does not name
19 reactions and 26 genes.
The model file names no subsystems; reactions are grouped by the subsystem or pathway that their identifiers have in BiGG, VMH, KEGG or MetaCyc, so a group may be only a fragment of its pathway.

- 2-Phospho-D-glycerate ⇌ H2O + Phosphoenolpyruvate in the cytosol_0. 2-Phospho-D-glycerate hydro-lyase (EC 4.2.1.11), encoded by bacIII-FNE-F8_CDS_6064.
- ATP + Pyruvate ⇌ Phosphoenolpyruvate + ADP in the cytosol_0. ATP:pyruvate O2-phosphotransferase (EC 2.7.1.40), encoded by bacIII-FNE-F8_CDS_6637.
- Glucose-1-phosphate ⇌ D-glucose-6-phosphate in the cytosol_0. alpha-D-Glucose 1-phosphate 1,6-phosphomutase (EC 5.4.2.2), encoded by bacIII-FNE-F8_CDS_9543.
- D-glucose-6-phosphate ⇌ beta-D-Glucose 6-phosphate in the cytosol_0. alpha-D-Glucose 6-phosphate ketol-isomerase (EC 5.1.3.15), encoded by bacIII-FNE-F8_CDS_9807.
- beta-D-Glucose 6-phosphate ⇌ D-fructose-6-phosphate in the cytosol_0. beta-D-Glucose 6-phosphate ketol-isomerase (EC 5.3.1.9), encoded by bacIII-FNE-F8_CDS_5463 or bacIII-FNE-F8_CDS_9807.
- ATP + beta-D-Glucose ⇌ beta-D-Glucose 6-phosphate + ADP in the cytosol_0. ATP:D-glucose 6-phosphotransferase (EC 2.7.1.1), encoded by bacIII-FNE-F8_CDS_9805.
- D-Glucose ⇌ beta-D-Glucose in the cytosol_0. alpha-D-Glucose 1-epimerase (EC 5.1.3.3), encoded by bacIII-FNE-F8_CDS_6655.
- L-Lactate + NAD ⇌ H+ + Pyruvate + NADH in the cytosol_0. (S)-Lactate:NAD+ oxidoreductase (EC 1.1.1.27), encoded by bacIII-FNE-F8_CDS_6967.
- H+ + Pyruvate + TPP → 2-Hydroxyethyl-ThPP + CO2 in the cytosol_0. pyruvate:thiamin diphosphate acetaldehydetransferase (EC 2.2.1.6), encoded by (bacIII-FNE-F8_CDS_8272 and unknown gene) or (bacIII-FNE-F8_CDS_7361 and bacIII-FNE-F8_CDS_950).
- Lipoamide + 2-Hydroxyethyl-ThPP ⇌ S-Acetyldihydrolipoamide + TPP in the cytosol_0. 2-(alpha-Hydroxyethyl)thiamine diphosphate:lipoamide (EC 1.2.4.1), encoded by bacIII-FNE-F8_CDS_7361 and bacIII-FNE-F8_CDS_950.
- Dihydrolipoamide + Acetyl-CoA ⇌ CoA + S-Acetyldihydrolipoamide in the cytosol_0. acetyl-CoA:enzyme N6-(dihydrolipoyl)lysine S-acetyltransferase (EC 2.3.1.12), encoded by bacIII-FNE-F8_CDS_9265.
- H+ + Oxaloacetate + GTP → CO2 + Phosphoenolpyruvate + GDP in the cytosol_0. GTP:oxaloacetate carboxy-lyase (transphosphorylating) (EC 4.1.1.32), encoded by bacIII-FNE-F8_CDS_7347.
- Glyceraldehyde3-phosphate + Phosphate + NAD ⇌ NADH + 1,3-Bisphospho-D-glycerate in the cytosol_0. D-Glyceraldehyde-3-phosphate:NAD+ oxidoreductase(phosphorylating) (EC 1.2.1.13), encoded by bacIII-FNE-F8_CDS_8484 or bacIII-FNE-F8_CDS_7555.
- H+ + ATP + 3-Phosphoglycerate ⇌ ADP + 1,3-Bisphospho-D-glycerate in the cytosol_0. ATP:3-phospho-D-glycerate 1-phosphotransferase (EC 2.7.2.3), encoded by bacIII-FNE-F8_CDS_7408.
- Ethanol + NAD ⇌ H+ + NADH + Acetaldehyde in the cytosol_0. Ethanol:NAD+ oxidoreductase (EC 1.1.1.1), encoded by bacIII-FNE-F8_CDS_9845 or bacIII-FNE-F8_CDS_7319 or bacIII-FNE-F8_CDS_9020 or bacIII-FNE-F8_CDS_9769 or bacIII-FNE-F8_CDS_9214.
- H2O + NAD + Acetaldehyde → 2 H+ + NADH + Acetate in the cytosol_0. Acetaldehyde:NAD+ oxidoreductase (EC 1.2.1.3), encoded by bacIII-FNE-F8_CDS_5856.
- H+ + ATP + Acetate + CoA ⇌ AMP + PPi + Acetyl-CoA in the cytosol_0. Acetate:CoA ligase (AMP-forming) (EC 6.2.1.1), encoded by bacIII-FNE-F8_CDS_8549.
- 2-Phospho-D-glycerate ⇌ 3-Phosphoglycerate in the cytosol_0. 2-Phospho-D-glycerate 2,3-phosphomutase (EC 5.4.2.4), encoded by bacIII-FNE-F8_CDS_5993 or bacIII-FNE-F8_CDS_4507.
- Glyceraldehyde3-phosphate ⇌ Glycerone-phosphate in the cytosol_0. D-Glyceraldehyde-3-phosphate ketol-isomerase (EC 5.3.1.1), encoded by bacIII-FNE-F8_CDS_5501.

Genes: bacIII-FNE-F8_CDS_6064, bacIII-FNE-F8_CDS_9543, bacIII-FNE-F8_CDS_6655, bacIII-FNE-F8_CDS_5856, bacIII-FNE-F8_CDS_5463, bacIII-FNE-F8_CDS_9807, bacIII-FNE-F8_CDS_6967, bacIII-FNE-F8_CDS_7347, bacIII-FNE-F8_CDS_8272, bacIII-FNE-F8_CDS_7361, bacIII-FNE-F8_CDS_950, bacIII-FNE-F8_CDS_8484, bacIII-FNE-F8_CDS_7555, bacIII-FNE-F8_CDS_8549, bacIII-FNE-F8_CDS_9805, bacIII-FNE-F8_CDS_9845, bacIII-FNE-F8_CDS_7319, bacIII-FNE-F8_CDS_9020, bacIII-FNE-F8_CDS_9769, bacIII-FNE-F8_CDS_9214, bacIII-FNE-F8_CDS_9265, bacIII-FNE-F8_CDS_5993, bacIII-FNE-F8_CDS_4507, bacIII-FNE-F8_CDS_6637, bacIII-FNE-F8_CDS_7408, bacIII-FNE-F8_CDS_5501